Pentose phosphate pathway in Pseudomonas aeruginosa
Subsystem of Pseudomonas_aeruginosa_H27930_SEED_model (liaochen1988/Source_code_for_Pseudomonas_Metabolomics_Paper), a genome-scale metabolic model of Pseudomonas aeruginosa. It holds 14 reactions and 18 genes.
The model file names no subsystems; reactions are grouped by the subsystem or pathway that their identifiers have in BiGG, VMH, KEGG or MetaCyc, so a group may be only a fragment of its pathway.

1. ATP:D-ribose 5-phosphotransferase (rxn00772_c0), EC 2.7.1.15
   ATP + D-Ribose ⇌ ADP + H+ + ribose-5-phosphate  (cytosol_0)
   Genes: fig|287.6617.peg.3252

2. ATP D ribose 5 phosphate diphosphotransferase (rxn00770_c0), EC 2.7.6.1
   ATP + ribose-5-phosphate ⇌ AMP + H+ + PRPP  (cytosol_0)
   Genes: fig|287.6617.peg.5184

3. Sedoheptulose 7 phosphate D glyceraldehyde 3 phosphate glycolaldehyde transferase (rxn01200_c0), EC 2.2.1.1
   Glyceraldehyde3-phosphate + Sedoheptulose7-phosphate ⇌ ribose-5-phosphate + D-Xylulose5-phosphate  (cytosol_0)
   Genes: fig|287.6617.peg.589

4. D-Ribulose-5-phosphate 3-epimerase (rxn01116_c0), EC 5.1.3.1
   D-Ribulose5-phosphate ⇌ D-Xylulose5-phosphate  (cytosol_0)
   Genes: fig|287.6617.peg.655 or fig|287.6617.peg.5728

5. D Xylulose 5 phosphate D glyceraldehyde 3 phosphate lyase adding phosphate acetyl phosphate forming (rxn01187_c0), EC 4.1.2.22, 4.1.2.9
   Phosphate + D-Xylulose5-phosphate → H2O + Glyceraldehyde3-phosphate + Acetylphosphate  (cytosol_0)
   Genes: fig|287.6617.peg.1435

6. 2 dehydro 3 deoxy D gluconate 6 phosphate D glyceraldehyde 3 phosphate lyase (rxn03884_c0), EC 4.1.2.-, 4.1.2.14
   2-Keto-3-deoxy-6-phosphogluconate ⇌ Pyruvate + Glyceraldehyde3-phosphate  (cytosol_0)
   Genes: (fig|287.6617.peg.1873 or fig|287.6617.peg.1916) and (fig|287.6617.peg.1873 or fig|287.6617.peg.1916)

7. sedoheptulose 7 phosphate D glyceraldehyde 3 phosphate glyceronetransferase (rxn01333_c0), EC 2.2.1.2
   Glyceraldehyde3-phosphate + Sedoheptulose7-phosphate ⇌ D-fructose-6-phosphate + D-Erythrose4-phosphate  (cytosol_0)
   Genes: fig|287.6617.peg.2286

8. ATP R glycerate 2 phosphotransferase (rxn08647_c0), EC 2.7.1.-, 2.7.1.165, 2.7.1.31
   ATP + Glycerate ⇌ ADP + H+ + 2-Phospho-D-glycerate  (cytosol_0)
   Genes: fig|287.6617.peg.6095

9. Deoxyribokinase (rxn01987_c0), EC 2.7.1.15
   ADP + H+ + deoxyribose-5-phosphate ⇌ ATP + Thyminose  (cytosol_0)
   Genes: fig|287.6617.peg.3252

10. D-Gluconate:(acceptor) 2-oxidoreductase (rxn01279_c0), EC 1.1.99.3
   FAD + H+ + GLCN ⇌ 2-Dehydro-D-gluconate + FADH2  (cytosol_0)
   Genes: fig|287.6617.peg.2888 or fig|287.6617.peg.2889 or fig|287.6617.peg.2887

11. ATP:D-Gluconate 6-phosphotransferase (rxn01275_c0), EC 2.7.1.12
   ATP + GLCN ⇌ ADP + H+ + 6-Phospho-D-gluconate  (cytosol_0)
   Genes: fig|287.6617.peg.2831 or fig|287.6617.peg.2831

12. 6 Phospho D gluconate hydro lyase2 dehydro 3 deoxy 6 phospho D gluconate forming (rxn01477_c0), EC 4.2.1.12
   6-Phospho-D-gluconate → H2O + 2-Keto-3-deoxy-6-phosphogluconate  (cytosol_0)
   Genes: fig|287.6617.peg.1860

13. beta-D-Glucose-6-phosphate:NADP+ 1-oxoreductase (rxn01975_c0), EC 1.1.1.49
   NADP + beta-D-Glucose 6-phosphate ⇌ NADPH + H+ + 6-phospho-D-glucono-1-5-lactone  (cytosol_0)
   Genes: fig|287.6617.peg.1871 or fig|287.6617.peg.6015

14. 6-Phospho-D-glucono-1,5-lactone lactonohydrolase (rxn01476_c0), EC 3.1.1.31
   H2O + 6-phospho-D-glucono-1-5-lactone → H+ + 6-Phospho-D-gluconate  (cytosol_0)
   Genes: fig|287.6617.peg.1872